Path2Models BMID000000142505: Pyruvate metabolism
Organism: Brachyspira pilosicoli WesB
30 reactions and 26 genes.
The model assigns no subsystems; reactions are grouped by the KEGG pathway of their KEGG reaction, so a group may be only a fragment of its pathway. Arrows are two-way because the pipeline did not curate directions.

1. (S)-malate hydro-lyase (fumarate-forming), EC 4.2.1.2
   H2O + fumarate(2-) <=> (S)-malate  (intracellular)
   Genes: WESB_0059 or WESB_0060

2. (S)-Malate:NADP+ oxidoreductase(oxaloacetate-decarboxylating), EC 1.1.1.38, 1.1.1.39, 1.1.1.40, 4.1.1.3
   CO(2) + pyruvate + NADPH <=> NADP(+) + (S)-malate  (intracellular)
   Genes: WESB_0573

3. (S)-malate:NAD+ oxidoreductase (decarboxylating), EC 1.1.1.38, 1.1.1.39, 1.1.1.40, 4.1.1.3
   NAD(+) + (S)-malate <=> NADH(2-) + CO(2) + pyruvate  (intracellular)
   Genes: WESB_0573

4. GTP:oxaloacetate carboxy-lyase (adding GTP;phosphoenolpyruvate-forming), EC 4.1.1.32
   H(+) + oxaloacetate + GTP <=> CO(2) + GDP(2-) + phosphoenolpyruvate  (intracellular)
   Genes: WESB_0921

5. ITP:oxaloacetate carboxy-lyase (adding ITP; phosphoenolpyruvate-forming), EC 4.1.1.32, 4.1.1.49
   H(+) + CO(2) + phosphoenolpyruvate + IDP <=> ITP(3-) + oxaloacetate  (intracellular)
   Genes: WESB_0921

6. Pyruvate:carbon-dioxide ligase (ADP-forming), EC 6.4.1.1
   pyruvate + ATP + bicarbonate <=> H(+) + oxaloacetate + ADP + phosphate  (intracellular)
   Genes: WESB_1472 or WESB_1471 or WESB_1473

7. oxaloacetate carboxy-lyase (pyruvate-forming), EC 1.1.1.38, 1.1.1.40, 4.1.1.-, 4.1.1.3
   H(+) + oxaloacetate <=> CO(2) + pyruvate  (intracellular)
   Genes: WESB_1471 or WESB_1473 or WESB_1472

8. pyruvate:ferredoxin 2-oxidoreductase (CoA-acetylating), EC 1.2.7.-, 1.2.7.1
   H(+) + CO(2) + reduced ferredoxin + acetyl-CoA(4-) <=> CoA + oxidized ferredoxin + pyruvate  (intracellular)
   Genes: WESB_2259 or WESB_2260

9. (S)-Lactate:NAD+ oxidoreductase, EC 1.1.1.27
   H(+) + NADH(2-) + pyruvate <=> (S)-lactate + NAD(+)  (intracellular)
   Genes: WESB_1215

10. (S)-Lactate:ferricytochrome-c 2-oxidoreductase, EC 1.1.2.3
   2 H(+) + pyruvate + 2 ferrocytochrome c <=> (S)-lactate + 2 ferricytochrome c  (intracellular)
   Genes: WESB_1215

11. (S)-Lactate:oxaloacetate oxidoreductase, EC 1.1.99.7
   pyruvate + (S)-malate <=> (S)-lactate + oxaloacetate  (intracellular)
   Genes: WESB_1215

12. ATP:oxaloacetate carboxy-lyase (transphosphorylating;phosphoenolpyruvate-forming), EC 4.1.1.49
   CO(2) + ADP + phosphoenolpyruvate <=> ATP + oxaloacetate  (intracellular)
   Genes: WESB_0921

13. phosphate:oxaloacetate carboxy-lyase (adding phosphate;phosphoenolpyruvate-forming), EC 4.1.1.31
   H(+) + oxaloacetate + phosphate <=> CO(2) + H2O + phosphoenolpyruvate  (intracellular)
   Genes: WESB_0921

14. pyruvate:thiamin diphosphate acetaldehydetransferase (decarboxylating), EC 1.2.4.1, 2.2.1.6, 4.1.1.1
   H(+) + H(+) + pyruvate + Thiamine diphosphate <=> CO(2) + 2-Hydroxyethyl-ThPP  (intracellular)
   Genes: WESB_1161 or WESB_1162 or WESB_2259 or WESB_2260

15. R03270, EC 1.2.4.1
   H(+) + [Dihydrolipoyllysine-residue acetyltransferase] S-acetyldihydrolipoyllysine + Thiamine diphosphate <=> 2-Hydroxyethyl-ThPP + Enzyme N6-(lipoyl)lysine  (intracellular)
   Genes: WESB_2259 or WESB_2260

16. enzyme N6-(dihydrolipoyl)lysine:NAD+ oxidoreductase, EC 1.8.1.4
   H(+) + NADH(2-) + Enzyme N6-(lipoyl)lysine <=> dihydrolipoylprotein + NAD(+)  (intracellular)
   Genes: WESB_0355 or WESB_0356 or WESB_0357 or WESB_0358 or WESB_2259 or WESB_2260

17. acetyl-CoA:enzyme N6-(dihydrolipoyl)lysine S-acetyltransferase, EC 2.3.1.12
   dihydrolipoylprotein + acetyl-CoA(4-) <=> CoA + [Dihydrolipoyllysine-residue acetyltransferase] S-acetyldihydrolipoyllysine  (intracellular)
   Genes: WESB_2259 or WESB_2260

18. acetaldehyde:NAD+ oxidoreductase (CoA-acetylating), EC 1.2.1.10
   H(+) + NADH(2-) + acetyl-CoA(4-) <=> CoA + acetaldehyde + NAD(+)  (intracellular)
   Genes: WESB_0505

19. ATP:pyruvate 2-O-phosphotransferase, EC 2.7.1.40
   pyruvate + ATP <=> H(+) + ADP + phosphoenolpyruvate  (intracellular)
   Genes: WESB_1836

20. ATP:pyruvate,phosphate phosphotransferase, EC 2.7.9.1
   pyruvate + ATP + phosphate <=> H(+) + diphosphate(3-) + AMP + phosphoenolpyruvate  (intracellular)
   Genes: WESB_2214

21. NTP:pyruvate O2-phosphotransferase, EC 2.7.1.40
   pyruvate + ribonucleoside triphosphate <=> ribonucleoside diphosphate + phosphoenolpyruvate  (intracellular)
   Genes: WESB_1836

22. ATP:pyruvate,water phosphotransferase, EC 2.7.9.2
   H2O + pyruvate + ATP <=> 2 H(+) + AMP + phosphoenolpyruvate + phosphate  (intracellular)
   Genes: WESB_1836

23. diphosphate:acetate phosphotransferase, EC 2.7.2.12
   acetyl phosphate(2-) + phosphate <=> diphosphate(3-) + acetate  (intracellular)
   Genes: WESB_1508

24. ATP:acetate phosphotransferase, EC 2.7.2.1, 2.7.2.15
   acetyl phosphate(2-) + ADP <=> acetate + ATP  (intracellular)
   Genes: WESB_1508

25. Acetyl phosphate phosphohydrolase, EC 3.6.1.7
   H2O + acetyl phosphate(2-) <=> H(+) + acetate + phosphate  (intracellular)
   Genes: WESB_1492

26. Acetyl-CoA:formate C-acetyltransferase, EC 1.97.1.4, 2.3.1.54
   CoA + pyruvate <=> acetyl-CoA(4-) + formate  (intracellular)
   Genes: WESB_2259 or WESB_2260

27. Acetyl-CoA:acetyl-CoA C-acetyltransferase, EC 2.3.1.16, 2.3.1.9
   CoA + acetoacetyl-CoA(4-) <=> 2 acetyl-CoA(4-)  (intracellular)
   Genes: WESB_0374 or WESB_2023

28. acetyl-CoA:3-methyl-2-oxobutanoate C-acetyltransferase (thioester-hydrolysing, carboxymethyl-forming), EC 2.3.3.13, 4.1.3.12
   H2O + acetyl-CoA(4-) + 3-methyl-2-oxobutanoate <=> H(+) + CoA + (2S)-2-isopropylmalate(2-)  (intracellular)
   Genes: WESB_1164

29. acetyl-CoA:phosphate acetyltransferase, EC 2.3.1.8
   CoA + acetyl phosphate(2-) <=> acetyl-CoA(4-) + phosphate  (intracellular)
   Genes: WESB_1611

30. (R)-S-Lactoylglutathione methylglyoxal-lyase (isomerizing), EC 4.4.1.5
   methylglyoxal + glutathione <=> (R)-S-lactoylglutathionate(1-)  (intracellular)
   Genes: WESB_0274